# Pentose and glucuronate interconversions - Campylobacter jejuni subsp. jejuni M1
KEGG pathway cjm00040
Organism: Campylobacter jejuni subsp. jejuni M1 (Prokaryotes > Bacteria > Campylobacterota > Campylobacter)
Genes are placed on KEGG's reference pathway by orthology. The organism may not use every step.
Class: Metabolism > Carbohydrate metabolism

## Reactions
UDP-glucose <=> UDP-glucuronate. UDP-glucose + H2O + 2 NAD+ <=> UDP-glucuronate + 2 NADH + 2 H+ (R00286, EC 1.1.1.22). Catalysed by UDPglucose 6-dehydrogenase: CJM1_1377, udg (CJM1_1385).
D-Glucose 1-phosphate => UDP-glucose. UTP + D-Glucose 1-phosphate <=> Diphosphate + UDP-glucose (R00289, EC 2.7.7.9). Catalysed by UTP--glucose-1-phosphate uridylyltransferase: galU (CJM1_1477).
D-Ribulose 5-phosphate <=> D-Xylulose 5-phosphate (R01529, EC 5.1.3.1). Catalysed by ribulose-phosphate 3-epimerase: rpe (CJM1_0433).
